Arachidonic acid metabolism in Metallosphaera cuprina (strain Ar-4)
Subsystem of Path2Models BMID000000141312, a genome-scale metabolic model of Metallosphaera cuprina (strain Ar-4). It holds 1 reaction and 2 genes.
The model assigns no subsystems; reactions are grouped by the KEGG pathway of their KEGG reaction, so a group may be only a fragment of its pathway. Arrows are two-way because the pipeline did not curate directions.

- H(+) + an L-amino acid + leukotriene C4 <=> 5-L-glutamyl amino acid + leukotriene D4 in the intracellular. (5-Glutamyl)-peptide:amino-acid 5-glutamyltransferase (EC 2.3.2.2), encoded by MCUP_RS08615 or MetaCyc_GHTI_1851_MONOMER. KEGG R03867.

Genes: MCUP_RS08615, MetaCyc_GHTI_1851_MONOMER